Lipopolysaccharide Biosynthesis / Recycling in Escherichia coli str. K-12 substr. MG1655
Subsystem of iML1515-ROS (RamanLab/minRerouting), a genome-scale metabolic model of Escherichia coli str. K-12 substr. MG1655. It holds 72 reactions and 59 genes.
The model file names no subsystems; reactions are grouped by the subsystem or pathway that their identifiers have in BiGG, VMH, KEGG or MetaCyc, so a group may be only a fragment of its pathway.

1. 3-hydroxybenzoyl-CoA thioesterase
   3-hydroxybenzoyl-CoA + H2O -> 3-Hydroxybenzoate + CoA  (cytosol)
   Genes: entH [b0597]

2. Enterobacterial common antigen transferase (flippase, cytoplasm to periplasm)
   Undecaprenyl-diphospho N-acetylglucosamine-N-acetylmannosaminuronate-N-acetamido-4,6-dideoxy-D-galactose [cytosol] -> Undecaprenyl-diphospho N-acetylglucosamine-N-acetylmannosaminuronate-N-acetamido-4,6-dideoxy-D-galactose [periplasm]
   Genes: wzxE [b3792]

3. Enterobacterial common antigen polymerase (periplasm)
   2 Undecaprenyl-diphospho N-acetylglucosamine-N-acetylmannosaminuronate-N-acetamido-4,6-dideoxy-D-galactose -> (enterobacterial common antigen)x2 undecaprenyl-diphosphate + H+ + Undecaprenyl diphosphate  (periplasm)
   Genes: wzzE [b3785] and wzyE [b3793]

4. Enterobacterial common antigen polymerase (periplasm)
   (enterobacterial common antigen)x2 undecaprenyl-diphosphate + Undecaprenyl-diphospho N-acetylglucosamine-N-acetylmannosaminuronate-N-acetamido-4,6-dideoxy-D-galactose -> (enterobacterial common antigen)x3 undecaprenyl-diphosphate + H+ + Undecaprenyl diphosphate  (periplasm)
   Genes: wzzE [b3785] and wzyE [b3793]

5. Enterobacterial common antigen polymerase (periplasm)
   (enterobacterial common antigen)x3 undecaprenyl-diphosphate + Undecaprenyl-diphospho N-acetylglucosamine-N-acetylmannosaminuronate-N-acetamido-4,6-dideoxy-D-galactose -> (enterobacterial common antigen)x4 undecaprenyl-diphosphate + H+ + Undecaprenyl diphosphate  (periplasm)
   Genes: wzzE [b3785] and wzyE [b3793]

6. Enterobacterial common antigen (x4) O-antigen ligase (periplasm)
   Core oligosaccharide lipid A + (enterobacterial common antigen)x4 undecaprenyl-diphosphate -> (enterobacterial common antigen)x4 core oligosaccharide lipid A + H+ + Undecaprenyl diphosphate  (periplasm)
   Genes: waaL [b3622]

7. Enterobacterial common antigen (x4) core oligosaccharide lipid A transport via ABC system (periplasm to extracellular)
   ATP [cytosol] + (enterobacterial common antigen)x4 core oligosaccharide lipid A [periplasm] + H2O [cytosol] -> ADP [cytosol] + (enterobacterial common antigen)x4 core oligosaccharide lipid A [extracellular space] + H+ [cytosol] + Phosphate [cytosol]
   Genes: lptG [b4262] and lptF [b4261] and lptC [b3199] and lptB [b3201] and lptA [b3200] and lptD [b0054] and lptE [b0641]

8. Lipid A core kinase (periplasm)
   Core oligosaccharide lipid A + Undecaprenyl diphosphate -> Core oligosaccharide lipid A diphosphate + Undecaprenyl phosphate  (periplasm)
   Genes: lpxT [b2174]

9. Core oligosaccharide lipid A diphosphate transport via ABC system (periplasm to extracellular)
   ATP [cytosol] + Core oligosaccharide lipid A diphosphate [periplasm] + H2O [cytosol] -> ADP [cytosol] + Core oligosaccharide lipid A diphosphate [extracellular space] + H+ [cytosol] + Phosphate [cytosol]
   Genes: lptG [b4262] and lptF [b4261] and lptC [b3199] and lptB [b3201] and lptA [b3200] and lptD [b0054] and lptE [b0641]

10. Undecaprenyl phosphate transport (cytoplasm to periplasm)
   Undecaprenyl phosphate [periplasm] -> Undecaprenyl phosphate [cytosol]

11. Undecaprenyl phosphate-L-Ara4FN transferase
   Undecaprenyl phosphate + Uridine 5''-diphospho-{beta}-4-deoxy-4-formamido-L-arabinose -> Undecaprenyl phosphate-4-amino-4-formyl-L-arabinose + UDP  (cytosol)
   Genes: arnC [b2254]

12. Undecaprenyl phosphate-L-Ara4FN formylase
   H2O + Undecaprenyl phosphate-4-amino-4-formyl-L-arabinose -> Formate + Undecaprenyl phosphate-4-amino-4-deoxy-L-arabinose  (cytosol)
   Genes: arnD [b2256]

13. Transport (cytoplasm to periplasm)
   Undecaprenyl phosphate-4-amino-4-deoxy-L-arabinose [cytosol] -> Undecaprenyl phosphate-4-amino-4-deoxy-L-arabinose [periplasm]
   Genes: arnF [b2258] and arnE [b4544]

14. 4-amino-4-deoxy-L-arabinotransferase (LPS lipid A modification, periplasmic face of membrane))
   Core oligosaccharide lipid A + Undecaprenyl phosphate-4-amino-4-deoxy-L-arabinose -> 4-Amino-4-deoxy-L-arabinose modified core oligosaccharide lipid A + Undecaprenyl phosphate  (periplasm)
   Genes: arnT [b2257]

15. Arabinose modified core oligosaccharide lipid A transport via ABC system (periplasm to extracellular)
   4-Amino-4-deoxy-L-arabinose modified core oligosaccharide lipid A [periplasm] + ATP [cytosol] + H2O [cytosol] -> 4-Amino-4-deoxy-L-arabinose modified core oligosaccharide lipid A [extracellular space] + ADP [cytosol] + H+ [cytosol] + Phosphate [cytosol]
   Genes: lptG [b4262] and lptF [b4261] and lptC [b3199] and lptB [b3201] and lptA [b3200] and lptD [b0054] and lptE [b0641]

16. KDO(2)-lipid IV A transport via ABC system (periplasm to extracellular)
   ATP [cytosol] + H2O [cytosol] + KDO(2)-lipid IV(A) [periplasm] -> ADP [cytosol] + H+ [cytosol] + KDO(2)-lipid IV(A) [extracellular space] + Phosphate [cytosol]
   Genes: lptG [b4262] and lptF [b4261] and lptC [b3199] and lptB [b3201] and lptA [b3200] and lptD [b0054] and lptE [b0641]

17. 3-deoxy -D-manno-octulosonic -acid 8-phosphate synthase, EC 2.5.1.55
   D-Arabinose 5-phosphate + H2O + Phosphoenolpyruvate -> 3-Deoxy-D-manno-octulosonate 8-phosphate + Phosphate  (cytosol)
   Genes: kdsA [b1215]

18. 3-deoxy-manno-octulosonate-8-phosphatase, EC 3.1.3.45
   H2O + 3-Deoxy-D-manno-octulosonate 8-phosphate -> 3-Deoxy-D-manno-2-octulosonate + Phosphate  (cytosol)
   Genes: kdsC [b3198]

19. 3-deoxy-manno-octulosonate cytidylyltransferase, EC 2.7.7.38
   CTP + 3-Deoxy-D-manno-2-octulosonate -> CMP-3-deoxy-D-manno-octulosonate + Diphosphate  (cytosol)
   Genes: kdsB [b0918]

20. 3-deoxy-D-manno-octulosonic acid transferase, EC 2.4.99.12
   CMP-3-deoxy-D-manno-octulosonate + 2,3,2'3'-Tetrakis(beta-hydroxymyristoyl)-D-glucosaminyl-1,6-beta-D-glucosamine 1,4'-bisphosphate -> CMP + H+ + KDO-lipid IV(A)  (cytosol)
   Genes: waaA [b3633]

21. 3-deoxy-D-manno-octulosonic acid transferase, EC 2.4.99.13
   CMP-3-deoxy-D-manno-octulosonate + KDO-lipid IV(A) -> CMP + H+ + KDO(2)-lipid IV(A)  (cytosol)
   Genes: waaA [b3633]

22. Endotoxin Synthesis (lauroyl transferase), EC 2.3.1.241
   Dodecanoyl-ACP (n-C12:0ACP) + KDO(2)-lipid IV(A) -> Acyl carrier protein + KDO(2)-lipid IV(A) with laurate  (cytosol)
   Genes: lpxL [b1054]

23. UDP-N-acetylglucosamine acyltransferase, EC 2.3.1.129
   (R)-3-Hydroxytetradecanoyl-[acyl-carrier protein] + UDP-N-acetyl-D-glucosamine <-> Acyl carrier protein + UDP-3-O-(3-hydroxytetradecanoyl)-N-acetylglucosamine  (cytosol)
   Genes: acpP [b1094] and lpxA [b0181]

24. UDP-3-O-acetylglucosamine deacetylase, EC 3.5.1.108
   H2O + UDP-3-O-(3-hydroxytetradecanoyl)-N-acetylglucosamine -> Acetate + UDP-3-O-(3-hydroxytetradecanoyl)-D-glucosamine  (cytosol)
   Genes: lpxC [b0096]

25. UDP-3-O-(3-hydroxymyristoyl)glucosamine acyltransferase, EC 2.3.1.191
   (R)-3-Hydroxytetradecanoyl-[acyl-carrier protein] + UDP-3-O-(3-hydroxytetradecanoyl)-D-glucosamine -> Acyl carrier protein + H+ + UDP-2,3-bis(3-hydroxytetradecanoyl)glucosamine  (cytosol)
   Genes: lpxD [b0179]

26. Lipid A disaccaride synthase, EC 2.4.1.182
   2,3-Bis(3-hydroxytetradecanoyl)-beta-D-glucosaminyl 1-phosphate + UDP-2,3-bis(3-hydroxytetradecanoyl)glucosamine -> H+ + Lipid A Disaccharide + UDP  (cytosol)
   Genes: lpxB [b0182]

27. Tetraacyldisaccharide 4'kinase, EC 2.7.1.130
   ATP + Lipid A Disaccharide -> ADP + H+ + 2,3,2'3'-Tetrakis(beta-hydroxymyristoyl)-D-glucosaminyl-1,6-beta-D-glucosamine 1,4'-bisphosphate  (cytosol)
   Genes: lpxK [b0915]

28. UDP-sugar hydrolase, EC 3.6.1.54
   H2O + UDP-2,3-bis(3-hydroxytetradecanoyl)glucosamine -> 2 H+ + 2,3-Bis(3-hydroxytetradecanoyl)-beta-D-glucosaminyl 1-phosphate + UMP  (cytosol)
   Genes: lpxH [b0524]

29. Endotoxin Synthesis (myristoyl transferase), EC 2.3.1.243
   KDO(2)-lipid IV(A) with laurate + Myristoyl-ACP (n-C14:0ACP) -> Acyl carrier protein + KDO(2)-lipid (A)  (cytosol)
   Genes: lpxM [b1855]

30. Heptosyltransferase I (LPS core synthesis), EC 2.4
   ADP-L-glycero-D-manno-heptose + KDO(2)-lipid (A) -> ADP + H+ + Heptosyl-kdo2-lipidA  (cytosol)
   Genes: waaC [b3621]

31. Heptosyltransferase II (LPS core synthesis), EC 2
   ADP-L-glycero-D-manno-heptose + Heptosyl-kdo2-lipidA -> ADP + H+ + Heptosyl-heptosyl-kdo2-lipidA  (cytosol)
   Genes: waaF [b3620]

32. LPS heptose kinase I (LPS core synthesis)
   ATP + Heptosyl-heptosyl-kdo2-lipidA -> ADP + H+ + Phospho-heptosyl-heptosyl-kdo2-lipidA  (cytosol)
   Genes: waaP [b3630]

33. Heptosyltransferase III (LPS core synthesis)
   ADP-L-glycero-D-manno-heptose + Phospho-heptosyl-heptosyl-kdo2-lipidA -> ADP + H+ + Heptosyl-phospho-heptosyl-heptosyl-kdo2-lipidA  (cytosol)
   Genes: waaQ [b3632]

34. LPS heptose kinase II (LPS core synthesis)
   ATP + Heptosyl-phospho-heptosyl-heptosyl-kdo2-lipidA -> ADP + H+ + Phospho-heptosyl-phospho-heptosyl-heptosyl-kdo2-lipidA  (cytosol)
   Genes: waaY [b3625]

35. 3-deoxy-D-manno-octulosonic acid transferase III (LPS core biosynthesis)
   CMP-3-deoxy-D-manno-octulosonate + Phospho-heptosyl-phospho-heptosyl-heptosyl-kdo2-lipidA -> CMP + H+ + Kdo-phospho-heptosyl-phospho-heptosyl-heptosyl-kdo2-lipidA  (cytosol)
   Genes: waaZ [b3624]

36. Rhamnosyltransferase I (LPS core biosynthesis)
   DTDP-L-rhamnose + Kdo-phospho-heptosyl-phospho-heptosyl-heptosyl-kdo2-lipidA -> DTDP + H+ + Inner core oligosaccharide lipid A (E coli)  (cytosol)
   Genes: waaS [b3629]

37. Glucosyltransferase I (LPS core synthesis)
   Inner core oligosaccharide lipid A (E coli) + UDPglucose -> Glucosyl-inner core oligosaccharide lipid A + H+ + UDP  (cytosol)
   Genes: waaG [b3631]

38. Galactosyltransferase I (LPS core synthesis)
   Glucosyl-inner core oligosaccharide lipid A + UDPglucose -> Galactosyl-glucosyl-inner core oligosaccharide lipid A + H+ + UDP  (cytosol)
   Genes: waaB [b3628]

39. Glucosyltransferase II (LPS core synthesis)
   Galactosyl-glucosyl-inner core oligosaccharide lipid A + UDPglucose -> Glucosyl-galactosyl-glucosyl-inner core oligosaccharide lipid A + H+ + UDP  (cytosol)
   Genes: waaO [b3627]

40. Glucosyltransferase III (LPS core synthesis)
   Glucosyl-galactosyl-glucosyl-inner core oligosaccharide lipid A + UDPglucose -> Glucosyl-glucosyl-galactosyl-glucosyl-inner core oligosaccharide lipid A + H+ + UDP  (cytosol)
   Genes: waaJ [b3626]

41. Heptosyltransferase IV (LPS core synthesis), EC 2.4.1.56
   ADP-L-glycero-D-manno-heptose + Glucosyl-glucosyl-galactosyl-glucosyl-inner core oligosaccharide lipid A -> ADP + Core oligosaccharide lipid A + H+  (cytosol)
   Genes: waaU [b3623]

42. Core oligosaccharide lipid A transport via ABC system (periplasm)
   ATP [cytosol] + Core oligosaccharide lipid A [cytosol] + H2O [cytosol] -> ADP [cytosol] + Core oligosaccharide lipid A [periplasm] + H+ [cytosol] + Phosphate [cytosol]
   Genes: msbA [b0914]

43. Core oligosaccharide lipid A transport via ABC system (periplasm to extracellular)
   ATP [cytosol] + Core oligosaccharide lipid A [periplasm] + H2O [cytosol] -> ADP [cytosol] + Core oligosaccharide lipid A [extracellular space] + H+ [cytosol] + Phosphate [cytosol]
   Genes: lptE [b0641] and lptA [b3200] and lptG [b4262] and lptB [b3201] and lptC [b3199] and lptD [b0054] and lptF [b4261]

44. Core oligosaccharide lipid A:hexadecanoate transferase (n-C16:0) (extracellular membrane)
   Core oligosaccharide lipid A + H+ + Hexadecanoate (n-C16:0) -> H2O + Hepta-acylated core oligosaccharide lipid A (E. coli)  (extracellular space)
   Genes: pagP [b0622]

45. O16 anitgen (x4) ligase (periplasm)
   Core oligosaccharide lipid A + (O16 antigen)x4 undecaprenyl diphosphate -> H+ + (O16 antigen)x4 core oligosaccharide lipid A + Undecaprenyl diphosphate  (periplasm)
   Genes: waaL [b3622]

46. O16 antigen (x4) core oligosaccharide lipid A transport via ABC system (periplasm to extracellular)
   ATP [cytosol] + H2O [cytosol] + (O16 antigen)x4 core oligosaccharide lipid A [periplasm] -> ADP [cytosol] + H+ [cytosol] + (O16 antigen)x4 core oligosaccharide lipid A [extracellular space] + Phosphate [cytosol]
   Genes: lptG [b4262] and lptF [b4261] and lptC [b3199] and lptB [b3201] and lptA [b3200] and lptD [b0054] and lptE [b0641]

47. Lipid A transport via ABC system (periplasm)
   ATP [cytosol] + H2O [cytosol] + KDO(2)-lipid (A) [cytosol] -> ADP [cytosol] + H+ [cytosol] + KDO(2)-lipid (A) [periplasm] + Phosphate [cytosol]
   Genes: msbA [b0914]

48. Lipid A transport via ABC system (periplasm to extracellular)
   ATP [cytosol] + H2O [cytosol] + KDO(2)-lipid (A) [periplasm] -> ADP [cytosol] + H+ [cytosol] + KDO(2)-lipid (A) [extracellular space] + Phosphate [cytosol]
   Genes: lptG [b4262] and lptF [b4261] and lptC [b3199] and lptB [b3201] and lptA [b3200] and lptD [b0054] and lptE [b0641]

49. Lipid A:hexadecanoate transferase (n-C16:0) (extracellular membrane)
   H+ + Hexadecanoate (n-C16:0) + KDO(2)-lipid (A) -> H2O + Hepta-acylated KDO(2)-lipid (A)  (extracellular space)
   Genes: pagP [b0622]

50. Phosphoethanolamine transferase (c-C16:1)
   KDO(2)-lipid (A) + Phosphatidylethanolamine (dihexadec-9enoyl, n-C16:1) -> 1,2-Diacyl-sn-glycerol (dihexadec-9-enoyl, n-C16:1) + Phosphoethanolamine KDO(2)-lipid (A)  (periplasm)
   Genes: eptB [b3546]

51. Phosphoethanolamine lipid A transport via ABC system (periplasm to extracellular)
   ATP [cytosol] + Phosphoethanolamine KDO(2)-lipid (A) [periplasm] + H2O [cytosol] -> ADP [cytosol] + Phosphoethanolamine KDO(2)-lipid (A) [extracellular space] + H+ [cytosol] + Phosphate [cytosol]
   Genes: lptG [b4262] and lptF [b4261] and lptC [b3199] and lptB [b3201] and lptA [b3200] and lptD [b0054] and lptE [b0641]

52. Phosphoethanolamine transferase (c-C16:1)
   KDO(2)-lipid (A) + Phosphatidylethanolamine (dioctadec-11-enoyl, n-C18:1) -> 1,2-Diacyl-sn-glycerol (dioctadec-11-enoyl, n-C18:1) + Phosphoethanolamine KDO(2)-lipid (A)  (periplasm)
   Genes: eptB [b3546]

53. Endotoxin Synthesis (palmitoleoyl ACP)
   Cis-hexadec-9-enoyl-[acyl-carrier protein] (n-C16:1) + KDO(2)-lipid IV(A) -> Acyl carrier protein + KDO(2)-lipid IV(A) with palmitoleoyl  (cytosol)
   Genes: lpxP [b2378]

54. Endotoxin Synthesis (myristoyl transferase)
   KDO(2)-lipid IV(A) with palmitoleoyl + Myristoyl-ACP (n-C14:0ACP) -> Acyl carrier protein + Cold adapted KDO(2)-lipid (A)  (cytosol)
   Genes: lpxM [b1855]

55. Lipid (cold) A transport via ABC system (periplasm)
   ATP [cytosol] + H2O [cytosol] + Cold adapted KDO(2)-lipid (A) [cytosol] -> ADP [cytosol] + H+ [cytosol] + Cold adapted KDO(2)-lipid (A) [periplasm] + Phosphate [cytosol]
   Genes: msbA [b0914]

56. Cold lipid A transport via ABC system (periplasm to extracellular)
   ATP [cytosol] + H2O [cytosol] + Cold adapted KDO(2)-lipid (A) [periplasm] -> ADP [cytosol] + H+ [cytosol] + Cold adapted KDO(2)-lipid (A) [extracellular space] + Phosphate [cytosol]
   Genes: lptG [b4262] and lptF [b4261] and lptC [b3199] and lptB [b3201] and lptA [b3200] and lptD [b0054] and lptE [b0641]

57. Rhamanosyl-N-acetylglucosamyl-undecaprenyl diphosphate O-acetyltransferase (LPS O16 antigen biosynthesis)
   Acetyl-CoA + Rhamanosyl-N-acetylglucosamyl-undecaprenyl diphosphate -> O-acetyl-rhamanosyl-N-acetylglucosamyl-undecaprenyl diphosphate + CoA  (cytosol)
   Genes: wbbJ [b2033]

58. Glucosyltransferase I (LPS O16 antigen biosynthesis)
   O-acetyl-rhamanosyl-N-acetylglucosamyl-undecaprenyl diphosphate + UDPglucose -> Glucosyl-O-acetyl-rhamanosyl-N-acetylglucosamyl-undecaprenyl diphosphate + H+ + UDP  (cytosol)
   Genes: wbbK [b2032]

59. Galactofuranosyltransferase (LPS O16 antigen biosynthesis)
   Glucosyl-O-acetyl-rhamanosyl-N-acetylglucosamyl-undecaprenyl diphosphate + UDP-D-galacto-1,4-furanose -> Galactofuranosyl-glucosyl-O-acetyl-rhamanosyl-N-acetylglucosamyl-undecaprenyl diphosphate + H+ + UDP  (cytosol)
   Genes: wbbI [b2034]

60. Glucosyltransferase II (LPS O16 antigen biosynthesis)
   Galactofuranosyl-glucosyl-O-acetyl-rhamanosyl-N-acetylglucosamyl-undecaprenyl diphosphate + UDPglucose -> H+ + O16 antigen undecaprenyl diphosphate + UDP  (cytosol)

61. O16 antigen (flippase, cytoplasm to periplasm)
   O16 antigen undecaprenyl diphosphate [cytosol] -> O16 antigen undecaprenyl diphosphate [periplasm]
   Genes: rfbX [b2037]

62. O16 antigen polymerase (periplasm)
   2 O16 antigen undecaprenyl diphosphate -> H+ + (O16 antigen)x2 undecaprenyl diphosphate + Undecaprenyl diphosphate  (periplasm)
   Genes: wzzB [b2027] and wbbH [b2035]

63. O16 antigen polymerase (periplasm)
   (O16 antigen)x2 undecaprenyl diphosphate + O16 antigen undecaprenyl diphosphate -> H+ + (O16 antigen)x3 undecaprenyl diphosphate + Undecaprenyl diphosphate  (periplasm)
   Genes: wzzB [b2027] and wbbH [b2035]

64. O16 antigen polymerase (periplasm)
   (O16 antigen)x3 undecaprenyl diphosphate + O16 antigen undecaprenyl diphosphate -> H+ + (O16 antigen)x4 undecaprenyl diphosphate + Undecaprenyl diphosphate  (periplasm)
   Genes: wzzB [b2027] and wbbH [b2035]

65. Sedoheptulose 7-phosphate isomerase, EC 5.3.1.28
   Sedoheptulose 7-phosphate -> D-Glycero-D-manno-heptose 7-phosphate  (cytosol)
   Genes: gmhA [b0222]

66. D-glycero-D-manno-heptose 7-phosphate kinase
   ATP + D-Glycero-D-manno-heptose 7-phosphate -> ADP + D-Glycero-D-manno-heptose 1,7-bisphosphate + H+  (cytosol)
   Genes: hldE [b3052]

67. D-glycero-D-manno-heptose 1,7-bisphosphate phosphatase
   D-Glycero-D-manno-heptose 1,7-bisphosphate + H2O -> D-Glycero-D-manno-heptose 1-phosphate + Phosphate  (cytosol)
   Genes: gmhB [b0200]

68. D-glycero-D-manno-hepose 1-phosphate adenyltransferase, EC 2.7.7.70
   ATP + D-Glycero-D-manno-heptose 1-phosphate + H+ -> ADP-D-glycero-D-manno-heptose + Diphosphate  (cytosol)
   Genes: hldE [b3052]

69. ADP-D-glycero-D-manno-heptose epimerase, EC 5.1.3.20
   ADP-D-glycero-D-manno-heptose -> ADP-L-glycero-D-manno-heptose  (cytosol)
   Genes: rfaD [b3619]

70. UDP-glucuronate C-4'' decarboxylase, EC 1.1.1.305
   NAD+ + UDP-D-glucuronate -> CO2 + NADH + UDP-4-keto-pyranose  (cytosol)
   Genes: arnA [b2255]

71. UDP-4''-ketopentose:UDP-4-amino-4-deoxy-L-arabinose aminotransferase, EC 2.6.1.87
   L-Glutamate + UDP-4-keto-pyranose <-> 2-Oxoglutarate + Uridine 5''-diphospho-{beta}-4-deoxy-4-amino-L-arabinose  (cytosol)
   Genes: arnB [b2253]

72. UDP-L-Ara4N formyltransferase, EC 2.1.2.13
   10-Formyltetrahydrofolate + Uridine 5''-diphospho-{beta}-4-deoxy-4-amino-L-arabinose -> H+ + 5,6,7,8-Tetrahydrofolate + Uridine 5''-diphospho-{beta}-4-deoxy-4-formamido-L-arabinose  (cytosol)
   Genes: arnA [b2255]

Genes: entH, lptG, lptF, lptC, lptB, lptA, lptD, lptE, rfaD, lpxT, msbA, waaL, wzzE, wzyE, wzxE, lpxL, lpxM, lpxP, waaB, waaG, waaO, waaJ, hldE, gmhB, waaP, waaY, waaC, waaF, waaQ, waaU, kdsB, kdsC, kdsA, arnT, pagP, lpxB, waaA, waaZ, wzzB, wbbH, wbbJ, rfbX, wbbI, wbbK, eptB, waaS, gmhA, lpxK, lpxD, acpP, lpxA, arnA, arnB, lpxC, arnF, arnE, arnD, arnC, lpxH